A KEGG organism pathway
Organism: Shewanella sp. LC6 (Prokaryotes > Bacteria > other Gammaproteobacteria > Alteromonadales)
Genes are placed on KEGG's reference pathway by orthology. The organism may not use every step.
Only part of this genome's gene assignments is listed here.

Genes
  polA (FJD32_022575): DNA polymerase I [K02335; EC 2.7.7.7]
  dnaE (FJD32_015230): DNA polymerase III subunit alpha [K02337; EC 2.7.7.7]
  dnaN (FJD32_000010): DNA polymerase III subunit beta [K02338; EC 2.7.7.7]
  holB (FJD32_010225): DNA polymerase III subunit delta' [K02341; EC 2.7.7.7]
  dnaQ (FJD32_011065): DNA polymerase III subunit epsilon [K02342; EC 2.7.7.7]
  rnhA (FJD32_011060): ribonuclease HI [K03469; EC 3.1.26.4]
  rnhB (FJD32_015235): ribonuclease HII [K03470; EC 3.1.26.4]

This pathway is DNA replication - Shewanella sp. LC6.
KEGG pathway shen03030
Class: Genetic Information Processing > Replication and repair
